Beta oxidation of di-unsaturated fatty acids (n-6) (peroxisomal) in Homo sapiens
Subsystem of blankName (saracardoso/Metabolic_Models), a genome-scale metabolic model of Homo sapiens. It holds 19 reactions and 11 genes.

- linoleoyl-CoA + O2 → H2O2 + trans,cis,cis-2,9,12-octadecatrienoyl-CoA in the peroxisome. MAR03301 (EC 1.3.3.6), encoded by ACOX3 or ACOX1. PMID 8973539, 10407780, 11356167.
- H2O + trans,cis,cis-2,9,12-octadecatrienoyl-CoA → (3S)-3-hydroxylinoleoyl-CoA in the peroxisome. MAR03302 (EC 4.2.1.17), encoded by HADHA and EHHADH and ECI1 and ECI2. PMID 9920399, 10407780, 7923814, 9568246.
- (3S)-3-hydroxylinoleoyl-CoA + NAD+ → 3-oxolinoleoyl-CoA + H+ + NADH in the peroxisome. MAR03304 (EC 1.1.1.35, 1.1.1.211), encoded by ACAA1 and EHHADH and HSD17B4. PMID 7846063.
- 3-oxolinoleoyl-CoA + CoA → acetyl-CoA + cis,cis-palmito-7,10-dienoyl-CoA in the peroxisome. MAR03305 (EC 2.3.1.16), encoded by ACAA1 and MYO5B. PMID 10407780, 9920399, 7923814, 9568246.
- cis,cis-palmito-7,10-dienoyl-CoA + O2 → H2O2 + trans,cis,cis-2,7,10-hexadecatrienoyl-CoA in the peroxisome. MAR03306 (EC 1.3.3.6), encoded by ACOX3 or ACOX1. PMID 8973539, 10407780, 11356167.
- H2O + trans,cis,cis-2,7,10-hexadecatrienoyl-CoA → (3S)-3-hydroxy-cis,cis-palmito-7,10-dienoyl-CoA in the peroxisome. MAR03307 (EC 4.2.1.17), encoded by HADHA and EHHADH and ECI1 and ECI2. PMID 9920399, 9568246, 7923814, 10407780, 7775433, 10407780.
- (3S)-3-hydroxy-cis,cis-palmito-7,10-dienoyl-CoA + NAD+ → 3-oxo-cis,cis-7,10-hexadecadienoyl-CoA + H+ + NADH in the peroxisome. MAR03309 (EC 1.1.1.35, 1.1.1.211), encoded by ACAA1 and EHHADH and HSD17B4. PMID 10407780, 7775433.
- 3-oxo-cis,cis-7,10-hexadecadienoyl-CoA + CoA → acetyl-CoA + cis,cis-myristo-5,8-dienoyl-CoA in the peroxisome. MAR03310 (EC 2.3.1.16), encoded by ACAA1 and MYO5B. PMID 10407780, 9568246, 7923814, 9920399, 7775433, 10407780.
- cis,cis-myristo-5,8-dienoyl-CoA + O2 → H2O2 + trans-2-cis,cis-5,8-tetradecatrienoyl-CoA in the peroxisome. MAR03311 (EC 1.3.3.6), encoded by ACOX3 or ACOX1. PMID 8973539, 10407780, 11356167.
- H2O + trans-2-cis,cis-5,8-tetradecatrienoyl-CoA → 3(S)-hydroxy-(5Z,8Z)-tetradecadienoyl-CoA in the peroxisome. MAR03312 (EC 4.2.1.17), encoded by HADHA and EHHADH and ECI1 and ECI2. PMID 9920399, 10407780, 7923814, 9568246.
- 3(S)-hydroxy-(5Z,8Z)-tetradecadienoyl-CoA + NAD+ → 3-oxo-cis,cis-5,8-tetradecadienoyl-CoA + H+ + NADH in the peroxisome. MAR03314 (EC 1.1.1.35, 1.1.1.211), encoded by ACAA1 and EHHADH and HSD17B4. PMID 11451959.
- 3-oxo-cis,cis-5,8-tetradecadienoyl-CoA + CoA → acetyl-CoA + cis,cis-3,6-dodecadienoyl-CoA in the peroxisome. MAR03315 (EC 2.3.1.16), encoded by ACAA1 and MYO5B. PMID 10407780, 9920399, 7923814, 9568246.
- cis,cis-3,6-dodecadienoyl-CoA → trans,cis-lauro-2,6-dienoyl-CoA in the peroxisome. MAR03316 (EC 5.3.3.8), encoded by HADHA and EHHADH and ECI1 and ECI2. PMID 10407780.
- H2O + trans,cis-lauro-2,6-dienoyl-CoA → (3S)-3-hydroxydodec-cis-6-enoyl-CoA in the peroxisome. MAR03317 (EC 4.2.1.17), encoded by HADHA and EHHADH and ECI1 and ECI2. PMID 9920399, 10407780, 7923814, 9568246.
- (3S)-3-hydroxydodec-cis-6-enoyl-CoA + NAD+ → 3-oxolaur-6-cis-enoyl-CoA + H+ + NADH in the peroxisome. MAR03319 (EC 1.1.1.35, 1.1.1.211), encoded by ACAA1 and EHHADH and HSD17B4.
- 3-oxolaur-6-cis-enoyl-CoA + CoA → 4-cis-decenoyl-CoA + acetyl-CoA in the peroxisome. MAR03320 (EC 2.3.1.16), encoded by ACAA1 and MYO5B. PMID 7923814, 9920399, 10407780, 9568246.
- 4-cis-decenoyl-CoA → 2-trans-4-cis-decadienoyl-CoA + 2 H+ in the peroxisome. MAR03321 (EC 1.3.3.6), encoded by ACOX3 or ACOX1. PMID 8973539, 10407780, 11356167.
- 2-trans-4-cis-decadienoyl-CoA + H+ + NADH → NAD+ + trans-3-decenoyl-CoA in the peroxisome. MAR03322 (EC 1.3.1.34), encoded by DECR1 or DECR2. PMID 7775433, 11356164.
- (2E)-decenoyl-CoA ⇌ trans-3-decenoyl-CoA in the peroxisome. MAR03323 (EC 5.3.3.8), encoded by HADHA and EHHADH and ECI1 and ECI2.

Genes: ACOX3, ACOX1, HADHA, EHHADH, ECI1, ECI2, ACAA1, HSD17B4, MYO5B, DECR1, DECR2